Cardiolipin Biosynthesis CL(8:0/14:0/18:2(9Z,11Z)/20:0) (SMP0230247)

Organism: Homo sapiens
Category: Metabolite Pathway / Metabolic

Reactions among these elements
1. Dihydroxyacetone phosphate + NADH => Glycerol 3-phosphate + NAD; catalyst: Glycerol-3-phosphate dehydrogenase [NAD(+)], cytoplasmic (GPD1)
2. Octanoyl-CoA + Glycerol 3-phosphate => Coenzyme A + LysoPA(8:0/0:0); catalyst: Glycerol-3-phosphate acyltransferase (GPAM)
3. LysoPA(8:0/0:0) + Tetradecanoyl-CoA  => Coenzyme A + PA(8:0/14:0); catalyst: 1-Acyl-sn-glycerol-3-phosphate acyltransferase epsilon

Proteins
Glycerol-3-phosphate dehydrogenase [NAD(+)], cytoplasmic (GPD1, P21695); 1-Acyl-sn-glycerol-3-phosphate acyltransferase epsilon (AGPAT5, Q9NUQ2); Phosphatidate cytidylyltransferase 2 (CDS2, O95674); CDP-diacylglycerol--glycerol-3-phosphate 3-phosphatidyltransferase, mitochondrial (PGS1, Q32NB8); Phosphatidylglycerophosphatase and protein-tyrosine phosphatase 1 (PTPMT1, Q8WUK0); Cardiolipin synthase (CRLS1, Q9UJA2); Glycerol-3-phosphate acyltransferase

Genes in the diagram
GPAM

Metabolites
Coenzyme A; Cytidine monophosphate; Cytidine triphosphate; Dihydroxyacetone phosphate; Glycerol 3-phosphate; Hydrogen Ion; LysoPA(8:0/0:0); NAD; NADH; Octanoyl-CoA; PA(8:0/14:0); PG(16:0/16:0); Phosphate; Pyrophosphate; Tetradecanoyl-CoA ; Water

Summary
Cardiolipin (CL) is an important component of the inner mitochondrial membrane where it constitutes about 20% of the total lipid composition. It is essential for the optimal function of numerous enzymes that are involved in mitochondrial energy metabolism (Wikipedia). Cardiolipin biosynthesis occurs mainly in the mitochondria, but there also exists an alternative synthesis route for CDP-diacylglycerol that takes place in the endoplasmic reticulum. This second route may supplement this pathway. All membrane-localized enzymes are coloured dark green in the image. First, dihydroxyacetone phosphate (or glycerone phosphate) from glycolysis is used by the cytosolic enzyme glycerol-3-phosphate dehydrogenase [NAD(+)] to synthesize sn-glycerol 3-phosphate. Second, the mitochondrial outer membrane enzyme glycerol-3-phosphate acyltransferase esterifies an acyl-group to the sn-1 position of sn-glycerol 3-phosphate to form 1-acyl-sn-glycerol 3-phosphate (lysophosphatidic acid or LPA). Third, the enzyme 1-acyl-sn-glycerol-3-phosphate acyltransferase converts LPA into phosphatidic acid (PA or 1,2-diacyl-sn-glycerol 3-phosphate) by esterifying an acyl-group to the sn-2 position of the glycerol backbone. PA is then transferred to the inner mitochondrial membrane to continue cardiolipin synthesis. Fourth, magnesium-dependent phosphatidate cytidylyltransferase catalyzes the conversion of PA into CDP-diacylglycerol. Fifth, CDP-diacylglycerol--glycerol-3-phosphate 3-phosphatidyltransferase synthesizes phosphatidylglycerophosphate (PGP). Sixth, phosphatidylglycerophosphatase and protein-tyrosine phosphatase dephosphorylates PGP to form phosphatidylglycerol (PG). Last, cardiolipin synthase catalyzes the synthesis of cardiolipin by transferring a phosphatidyl group from a second CDP-diacylglycerol to PG. It requires a divalent metal cation cofactor.

References
PMID 16678169, PMID 21173190, PMID 22409430, PMID 16460752, PMID 24549054, PMID 7772607, PMID 14702039, PMID 17974005